Leukotriene metabolism in Homo sapiens (part 5 of 11)
Subsystem of ecModel_batch (SysBioChalmers/EnzymeConstrained_humanModels), a genome-scale metabolic model of Homo sapiens. It holds 2107 reactions and 220 genes.

789. (reversible) (No25)
   2.2694e-06 prot_P24903 [extracellular] + pmet_HMR_1194_REV [mitochondria] → 5-oxo-(6E)-12-epi-LTB4 [mitochondria] + H+ [mitochondria] + NADPH [mitochondria]
   Genes: CYP2F1

790. (reversible) (No26)
   2.2694e-06 prot_Q16696 [extracellular] + pmet_HMR_1194_REV [mitochondria] → 5-oxo-(6E)-12-epi-LTB4 [mitochondria] + H+ [mitochondria] + NADPH [mitochondria]
   Genes: CYP2A13

791. (reversible) (No27)
   2.2694e-06 prot_P20853 [extracellular] + pmet_HMR_1194_REV [mitochondria] → 5-oxo-(6E)-12-epi-LTB4 [mitochondria] + H+ [mitochondria] + NADPH [mitochondria]
   Genes: CYP2A7

792. (reversible) (No28)
   6.5669e-06 prot_P11509 [extracellular] + pmet_HMR_1194_REV [mitochondria] → 5-oxo-(6E)-12-epi-LTB4 [mitochondria] + H+ [mitochondria] + NADPH [mitochondria]
   Genes: CYP2A6

793. HMR_1199
   6,7-dihydro-12-epi-LTB4 + NADP+ → 6,7-dihydro-5-oxo-12-epi-LTB4 + H+ + NADPH  (peroxisome)

794. (reversible)
   6,7-dihydro-5-oxo-12-epi-LTB4 + H+ + NADPH → 6,7-dihydro-12-epi-LTB4 + NADP+  (peroxisome)

795. (reversible) (arm)
   6,7-dihydro-5-oxo-12-epi-LTB4 + NADP+ → pmet_HMR_1196_REV  (peroxisome)
   Genes: CYP3A43 or CYP2D6 or CYP3A5 or CYP2C18 or CYP2E1 or CYP2J2 or CYP19A1 or CYP1B1 or CYP2C9 or CYP2C8 or CYP1A1 or CYP1A2 or CYP4B1 or CYP2U1 or CYP3A4 or CYP3A7 or CYP2C19 or CYP2S1 or CYP4F11 or CYP4Z1 or CYP4F12 or CYP4X1 or CYP4F8 or CYP2B6 or CYP2F1 or CYP2A13 or CYP2A7 or CYP2A6 or ENSG00000272532 or ENSG00000275211 or ENSG00000280905 or CYP3A7-CYP3A51P or ENSG00000282966 or ENSG00000283284

796. (reversible) (No1)
   2.2694e-06 prot_Q9HB55 [extracellular] + pmet_HMR_1196_REV [peroxisome] → 5-oxo-(6E)-12-epi-LTB4 [peroxisome] + H+ [peroxisome] + NADPH [peroxisome]
   Genes: CYP3A43

797. (arm)
   5-oxo-(6E)-12-epi-LTB4 + H+ + NADPH → pmet_HMR_1192  (peroxisome)
   Genes: DHRS4 or CBR1 or CBR3 or ENSG00000284807

798. (No1)
   1.5518e-06 prot_Q9BTZ2 [extracellular] + pmet_HMR_1192 [peroxisome] → 6-trans-12-epi-LTB4 [peroxisome] + NADP+ [peroxisome]
   Genes: DHRS4

799. (reversible) (arm)
   6-trans-12-epi-LTB4 + NADP+ → pmet_HMR_1192_REV  (peroxisome)
   Genes: DHRS4 or CBR1 or CBR3 or ENSG00000284807

800. (reversible) (No1)
   1.1431e-06 prot_Q9BTZ2 [extracellular] + pmet_HMR_1192_REV [peroxisome] → 5-oxo-(6E)-12-epi-LTB4 [peroxisome] + H+ [peroxisome] + NADPH [peroxisome]
   Genes: DHRS4

801. (arm)
   5-oxo-(6E)-12-epi-LTB4 + H+ + NADPH → pmet_HMR_1196  (peroxisome)
   Genes: CYP3A43 or CYP2D6 or CYP3A5 or CYP2C18 or CYP2E1 or CYP2J2 or CYP19A1 or CYP1B1 or CYP2C9 or CYP2C8 or CYP1A1 or CYP1A2 or CYP4B1 or CYP2U1 or CYP3A4 or CYP3A7 or CYP2C19 or CYP2S1 or CYP4F11 or CYP4Z1 or CYP4F12 or CYP4X1 or CYP4F8 or CYP2B6 or CYP2F1 or CYP2A13 or CYP2A7 or CYP2A6 or ENSG00000272532 or ENSG00000275211 or ENSG00000280905 or CYP3A7-CYP3A51P or ENSG00000282966 or ENSG00000283284

802. (No1)
   2.1786e-05 prot_Q9HB55 [extracellular] + pmet_HMR_1196 [peroxisome] → 6,7-dihydro-5-oxo-12-epi-LTB4 [peroxisome] + NADP+ [peroxisome]
   Genes: CYP3A43

803. (reversible) (arm)
   6,7-dihydro-5-oxo-12-epi-LTB4 + ATP + CoA → pmet_HMR_1203_REV  (peroxisome)
   Genes: ACSL4 or ACSBG1 or ACSL3 or ACSBG2 or SLC27A2 or ACSL1 or ACSL6 or ACSL5 or MEIKIN

804. (reversible) (No1)
   0.0095785 prot_O60488 [extracellular] + pmet_HMR_1203_REV [peroxisome] → 5-oxo-12(S)-hydroxy-eicosa-(8E,10E,14Z)-trienoyl-CoA [peroxisome] + AMP [peroxisome] + PPi [peroxisome]
   Genes: ACSL4

805. (arm)
   5-oxo-12(S)-hydroxy-eicosa-(8E,10E,14Z)-trienoyl-CoA + AMP + PPi → pmet_HMR_1203  (peroxisome)
   Genes: ACSL4 or ACSBG1 or ACSL3 or ACSBG2 or SLC27A2 or ACSL1 or ACSL6 or ACSL5 or MEIKIN

806. (No1)
   0.00023148 prot_O60488 [extracellular] + pmet_HMR_1203 [peroxisome] → 6,7-dihydro-5-oxo-12-epi-LTB4 [peroxisome] + ATP [peroxisome] + CoA [peroxisome]
   Genes: ACSL4

807. (No2)
   0.00023148 prot_Q96GR2 [extracellular] + pmet_HMR_1203 [peroxisome] → 6,7-dihydro-5-oxo-12-epi-LTB4 [peroxisome] + ATP [peroxisome] + CoA [peroxisome]
   Genes: ACSBG1

808. (No3)
   0.00023148 prot_O95573 [extracellular] + pmet_HMR_1203 [peroxisome] → 6,7-dihydro-5-oxo-12-epi-LTB4 [peroxisome] + ATP [peroxisome] + CoA [peroxisome]
   Genes: ACSL3

809. (No4)
   0.00023148 prot_Q5FVE4 [extracellular] + pmet_HMR_1203 [peroxisome] → 6,7-dihydro-5-oxo-12-epi-LTB4 [peroxisome] + ATP [peroxisome] + CoA [peroxisome]
   Genes: ACSBG2

810. (No5)
   0.00023148 prot_O14975 [extracellular] + pmet_HMR_1203 [peroxisome] → 6,7-dihydro-5-oxo-12-epi-LTB4 [peroxisome] + ATP [peroxisome] + CoA [peroxisome]
   Genes: SLC27A2

811. (No6)
   0.00023148 prot_P33121 [extracellular] + pmet_HMR_1203 [peroxisome] → 6,7-dihydro-5-oxo-12-epi-LTB4 [peroxisome] + ATP [peroxisome] + CoA [peroxisome]
   Genes: ACSL1

812. (No7)
   0.00023148 prot_Q9UKU0 [extracellular] + pmet_HMR_1203 [peroxisome] → 6,7-dihydro-5-oxo-12-epi-LTB4 [peroxisome] + ATP [peroxisome] + CoA [peroxisome]
   Genes: ACSL6

813. (No8)
   0.00023148 prot_Q9ULC5 [extracellular] + pmet_HMR_1203 [peroxisome] → 6,7-dihydro-5-oxo-12-epi-LTB4 [peroxisome] + ATP [peroxisome] + CoA [peroxisome]
   Genes: ACSL5

814. (No9)
   0.00023148 prot_A0A087WXM9 [extracellular] + pmet_HMR_1203 [peroxisome] → 6,7-dihydro-5-oxo-12-epi-LTB4 [peroxisome] + ATP [peroxisome] + CoA [peroxisome]
   Genes: MEIKIN

815. (arm)
   5-oxo-12(S)-hydroxy-eicosa-(8E,10E,14Z)-trienoyl-CoA + O2 → pmet_HMR_1205  (peroxisome)
   Genes: ACOX3 or ACOX1

816. (No1)
   12.8601 prot_O15254 [extracellular] + pmet_HMR_1205 [peroxisome] → 5-oxo-12(S)-hydroxy-eicosa-(2E,8E,10E,14Z)-tetraenoyl-CoA [peroxisome] + H2O2 [peroxisome]
   Genes: ACOX3

817. (No1)
   5-oxo-12(S)-hydroxy-eicosa-(2E,8E,10E,14Z)-tetraenoyl-CoA [peroxisome] + H2O [peroxisome] + 1.5288e-07 prot_P40939 [extracellular] + 1.5288e-07 prot_Q08426 [extracellular] + 1.5288e-07 prot_O75521 [extracellular] + 1.5288e-07 prot_P42126 [extracellular] → 3(S),12(S)-dihydroxy-5-oxo-eicosa-(8E,10E,14Z)-trienoyl-CoA [peroxisome]
   Genes: HADHA and EHHADH and ECI1 and ECI2

818. (No1)
   3(S),12(S)-dihydroxy-5-oxo-eicosa-(8E,10E,14Z)-trienoyl-CoA [peroxisome] + NAD+ [peroxisome] + 1.5288e-07 prot_Q08426 [extracellular] + 1.5288e-07 prot_P09110 [extracellular] + 1.5288e-07 prot_P51659 [extracellular] → 3,5-dioxo-12(S)-hydroxy-eicosa-(8E,10E,14Z)-trienoyl-CoA [peroxisome] + H+ [peroxisome] + NADH [peroxisome]
   Genes: ACAA1 and EHHADH and HSD17B4

819. (No1)
   3,5-dioxo-12(S)-hydroxy-eicosa-(8E,10E,14Z)-trienoyl-CoA [peroxisome] + CoA [peroxisome] + 1.8769e-05 prot_P09110 [extracellular] + 1.8769e-05 prot_Q9ULV0 [extracellular] → 3-oxo-10(S)-hydroxy-octadeca-(6E,8E,12Z)-trienoyl-CoA [peroxisome] + acetyl-CoA [peroxisome]
   Genes: ACAA1 and MYO5B

820. (arm)
   3-oxo-10(S)-hydroxy-octadeca-(6E,8E,12Z)-trienoyl-CoA + H2O → pmet_HMR_1213  (peroxisome)
   Genes: ACOT7 or ACOT2 or BAAT or ACOT4 or ACOT1 or ACOT6 or ENSG00000276559

821. (No1)
   8.4175e-07 prot_O00154 [extracellular] + pmet_HMR_1213 [peroxisome] → 3-oxo-10(S)-hydroxy-octadeca-(6E,8E,12Z)-trienoate [peroxisome] + CoA [peroxisome] + H+ [peroxisome]
   Genes: ACOT7

822. (No2)
   8.4175e-07 prot_P49753 [extracellular] + pmet_HMR_1213 [peroxisome] → 3-oxo-10(S)-hydroxy-octadeca-(6E,8E,12Z)-trienoate [peroxisome] + CoA [peroxisome] + H+ [peroxisome]
   Genes: ACOT2

823. (No3)
   8.4175e-07 prot_Q14032 [extracellular] + pmet_HMR_1213 [peroxisome] → 3-oxo-10(S)-hydroxy-octadeca-(6E,8E,12Z)-trienoate [peroxisome] + CoA [peroxisome] + H+ [peroxisome]
   Genes: BAAT

824. (No4)
   8.4175e-07 prot_Q8N9L9 [extracellular] + pmet_HMR_1213 [peroxisome] → 3-oxo-10(S)-hydroxy-octadeca-(6E,8E,12Z)-trienoate [peroxisome] + CoA [peroxisome] + H+ [peroxisome]
   Genes: ACOT4

825. (No5)
   8.4175e-07 prot_Q86TX2 [extracellular] + pmet_HMR_1213 [peroxisome] → 3-oxo-10(S)-hydroxy-octadeca-(6E,8E,12Z)-trienoate [peroxisome] + CoA [peroxisome] + H+ [peroxisome]
   Genes: ACOT1

826. (No6)
   1.5964e-07 prot_Q3I5F7 [extracellular] + pmet_HMR_1213 [peroxisome] → 3-oxo-10(S)-hydroxy-octadeca-(6E,8E,12Z)-trienoate [peroxisome] + CoA [peroxisome] + H+ [peroxisome]
   Genes: ACOT6

827. (No2)
   12.8601 prot_Q15067 [extracellular] + pmet_HMR_1205 [peroxisome] → 5-oxo-12(S)-hydroxy-eicosa-(2E,8E,10E,14Z)-tetraenoyl-CoA [peroxisome] + H2O2 [peroxisome]
   Genes: ACOX1

828. (reversible) (No2)
   0.0095785 prot_Q96GR2 [extracellular] + pmet_HMR_1203_REV [peroxisome] → 5-oxo-12(S)-hydroxy-eicosa-(8E,10E,14Z)-trienoyl-CoA [peroxisome] + AMP [peroxisome] + PPi [peroxisome]
   Genes: ACSBG1

829. (reversible) (No3)
   0.0095785 prot_O95573 [extracellular] + pmet_HMR_1203_REV [peroxisome] → 5-oxo-12(S)-hydroxy-eicosa-(8E,10E,14Z)-trienoyl-CoA [peroxisome] + AMP [peroxisome] + PPi [peroxisome]
   Genes: ACSL3

830. (reversible) (No4)
   0.0095785 prot_Q5FVE4 [extracellular] + pmet_HMR_1203_REV [peroxisome] → 5-oxo-12(S)-hydroxy-eicosa-(8E,10E,14Z)-trienoyl-CoA [peroxisome] + AMP [peroxisome] + PPi [peroxisome]
   Genes: ACSBG2

831. (reversible) (No5)
   0.0095785 prot_O14975 [extracellular] + pmet_HMR_1203_REV [peroxisome] → 5-oxo-12(S)-hydroxy-eicosa-(8E,10E,14Z)-trienoyl-CoA [peroxisome] + AMP [peroxisome] + PPi [peroxisome]
   Genes: SLC27A2

832. (reversible) (No6)
   0.0095785 prot_P33121 [extracellular] + pmet_HMR_1203_REV [peroxisome] → 5-oxo-12(S)-hydroxy-eicosa-(8E,10E,14Z)-trienoyl-CoA [peroxisome] + AMP [peroxisome] + PPi [peroxisome]
   Genes: ACSL1

833. (reversible) (No7)
   0.0095785 prot_Q9UKU0 [extracellular] + pmet_HMR_1203_REV [peroxisome] → 5-oxo-12(S)-hydroxy-eicosa-(8E,10E,14Z)-trienoyl-CoA [peroxisome] + AMP [peroxisome] + PPi [peroxisome]
   Genes: ACSL6

834. (reversible) (No8)
   0.0095785 prot_Q9ULC5 [extracellular] + pmet_HMR_1203_REV [peroxisome] → 5-oxo-12(S)-hydroxy-eicosa-(8E,10E,14Z)-trienoyl-CoA [peroxisome] + AMP [peroxisome] + PPi [peroxisome]
   Genes: ACSL5

835. (reversible) (No9)
   0.0095785 prot_A0A087WXM9 [extracellular] + pmet_HMR_1203_REV [peroxisome] → 5-oxo-12(S)-hydroxy-eicosa-(8E,10E,14Z)-trienoyl-CoA [peroxisome] + AMP [peroxisome] + PPi [peroxisome]
   Genes: MEIKIN

836. (No2)
   2.1786e-05 prot_P10635 [extracellular] + pmet_HMR_1196 [peroxisome] → 6,7-dihydro-5-oxo-12-epi-LTB4 [peroxisome] + NADP+ [peroxisome]
   Genes: CYP2D6

837. (No3)
   2.1786e-05 prot_P20815 [extracellular] + pmet_HMR_1196 [peroxisome] → 6,7-dihydro-5-oxo-12-epi-LTB4 [peroxisome] + NADP+ [peroxisome]
   Genes: CYP3A5

838. (No4)
   2.1786e-05 prot_P33260 [extracellular] + pmet_HMR_1196 [peroxisome] → 6,7-dihydro-5-oxo-12-epi-LTB4 [peroxisome] + NADP+ [peroxisome]
   Genes: CYP2C18

839. (No5)
   1.177e-05 prot_P05181 [extracellular] + pmet_HMR_1196 [peroxisome] → 6,7-dihydro-5-oxo-12-epi-LTB4 [peroxisome] + NADP+ [peroxisome]
   Genes: CYP2E1

840. (No6)
   2.1786e-05 prot_P51589 [extracellular] + pmet_HMR_1196 [peroxisome] → 6,7-dihydro-5-oxo-12-epi-LTB4 [peroxisome] + NADP+ [peroxisome]
   Genes: CYP2J2

841. (No7)
   5.3163e-06 prot_P11511 [extracellular] + pmet_HMR_1196 [peroxisome] → 6,7-dihydro-5-oxo-12-epi-LTB4 [peroxisome] + NADP+ [peroxisome]
   Genes: CYP19A1

842. (No8)
   2.1786e-05 prot_Q16678 [extracellular] + pmet_HMR_1196 [peroxisome] → 6,7-dihydro-5-oxo-12-epi-LTB4 [peroxisome] + NADP+ [peroxisome]
   Genes: CYP1B1

843. (No9)
   1.177e-05 prot_P11712 [extracellular] + pmet_HMR_1196 [peroxisome] → 6,7-dihydro-5-oxo-12-epi-LTB4 [peroxisome] + NADP+ [peroxisome]
   Genes: CYP2C9

844. (No10)
   2.1786e-05 prot_P10632 [extracellular] + pmet_HMR_1196 [peroxisome] → 6,7-dihydro-5-oxo-12-epi-LTB4 [peroxisome] + NADP+ [peroxisome]
   Genes: CYP2C8

845. (No11)
   2.1786e-05 prot_P04798 [extracellular] + pmet_HMR_1196 [peroxisome] → 6,7-dihydro-5-oxo-12-epi-LTB4 [peroxisome] + NADP+ [peroxisome]
   Genes: CYP1A1

846. (No12)
   2.1786e-05 prot_P05177 [extracellular] + pmet_HMR_1196 [peroxisome] → 6,7-dihydro-5-oxo-12-epi-LTB4 [peroxisome] + NADP+ [peroxisome]
   Genes: CYP1A2

847. (No13)
   2.1786e-05 prot_P13584 [extracellular] + pmet_HMR_1196 [peroxisome] → 6,7-dihydro-5-oxo-12-epi-LTB4 [peroxisome] + NADP+ [peroxisome]
   Genes: CYP4B1

848. (No14)
   2.1786e-05 prot_Q7Z449 [extracellular] + pmet_HMR_1196 [peroxisome] → 6,7-dihydro-5-oxo-12-epi-LTB4 [peroxisome] + NADP+ [peroxisome]
   Genes: CYP2U1

849. (No15)
   2.1786e-05 prot_P08684 [extracellular] + pmet_HMR_1196 [peroxisome] → 6,7-dihydro-5-oxo-12-epi-LTB4 [peroxisome] + NADP+ [peroxisome]
   Genes: CYP3A4

850. (No16)
   2.1786e-05 prot_P24462 [extracellular] + pmet_HMR_1196 [peroxisome] → 6,7-dihydro-5-oxo-12-epi-LTB4 [peroxisome] + NADP+ [peroxisome]
   Genes: CYP3A7

851. (No17)
   1.177e-05 prot_P33261 [extracellular] + pmet_HMR_1196 [peroxisome] → 6,7-dihydro-5-oxo-12-epi-LTB4 [peroxisome] + NADP+ [peroxisome]
   Genes: CYP2C19

852. (No18)
   2.1786e-05 prot_Q96SQ9 [extracellular] + pmet_HMR_1196 [peroxisome] → 6,7-dihydro-5-oxo-12-epi-LTB4 [peroxisome] + NADP+ [peroxisome]
   Genes: CYP2S1

853. (No19)
   0.0006065 prot_Q9HBI6 [extracellular] + pmet_HMR_1196 [peroxisome] → 6,7-dihydro-5-oxo-12-epi-LTB4 [peroxisome] + NADP+ [peroxisome]
   Genes: CYP4F11

854. (No20)
   2.1786e-05 prot_Q86W10 [extracellular] + pmet_HMR_1196 [peroxisome] → 6,7-dihydro-5-oxo-12-epi-LTB4 [peroxisome] + NADP+ [peroxisome]
   Genes: CYP4Z1

855. (No21)
   2.1786e-05 prot_Q9HCS2 [extracellular] + pmet_HMR_1196 [peroxisome] → 6,7-dihydro-5-oxo-12-epi-LTB4 [peroxisome] + NADP+ [peroxisome]
   Genes: CYP4F12

856. (No22)
   2.1786e-05 prot_Q8N118 [extracellular] + pmet_HMR_1196 [peroxisome] → 6,7-dihydro-5-oxo-12-epi-LTB4 [peroxisome] + NADP+ [peroxisome]
   Genes: CYP4X1

857. (No23)
   2.1786e-05 prot_P98187 [extracellular] + pmet_HMR_1196 [peroxisome] → 6,7-dihydro-5-oxo-12-epi-LTB4 [peroxisome] + NADP+ [peroxisome]
   Genes: CYP4F8

858. (No24)
   1.177e-05 prot_P20813 [extracellular] + pmet_HMR_1196 [peroxisome] → 6,7-dihydro-5-oxo-12-epi-LTB4 [peroxisome] + NADP+ [peroxisome]
   Genes: CYP2B6

859. (No25)
   2.1786e-05 prot_P24903 [extracellular] + pmet_HMR_1196 [peroxisome] → 6,7-dihydro-5-oxo-12-epi-LTB4 [peroxisome] + NADP+ [peroxisome]
   Genes: CYP2F1

860. (No26)
   2.1786e-05 prot_Q16696 [extracellular] + pmet_HMR_1196 [peroxisome] → 6,7-dihydro-5-oxo-12-epi-LTB4 [peroxisome] + NADP+ [peroxisome]
   Genes: CYP2A13

861. (No27)
   2.1786e-05 prot_P20853 [extracellular] + pmet_HMR_1196 [peroxisome] → 6,7-dihydro-5-oxo-12-epi-LTB4 [peroxisome] + NADP+ [peroxisome]
   Genes: CYP2A7

862. (No28)
   1.177e-05 prot_P11509 [extracellular] + pmet_HMR_1196 [peroxisome] → 6,7-dihydro-5-oxo-12-epi-LTB4 [peroxisome] + NADP+ [peroxisome]
   Genes: CYP2A6

863. (reversible) (No2)
   1.1431e-06 prot_P16152 [extracellular] + pmet_HMR_1192_REV [peroxisome] → 5-oxo-(6E)-12-epi-LTB4 [peroxisome] + H+ [peroxisome] + NADPH [peroxisome]
   Genes: CBR1

864. (reversible) (No3)
   1.1431e-06 prot_O75828 [extracellular] + pmet_HMR_1192_REV [peroxisome] → 5-oxo-(6E)-12-epi-LTB4 [peroxisome] + H+ [peroxisome] + NADPH [peroxisome]
   Genes: CBR3

865. (No2)
   1.5518e-06 prot_P16152 [extracellular] + pmet_HMR_1192 [peroxisome] → 6-trans-12-epi-LTB4 [peroxisome] + NADP+ [peroxisome]
   Genes: CBR1

866. (No3)
   1.5518e-06 prot_O75828 [extracellular] + pmet_HMR_1192 [peroxisome] → 6-trans-12-epi-LTB4 [peroxisome] + NADP+ [peroxisome]
   Genes: CBR3

867. (reversible) (No2)
   2.2694e-06 prot_P10635 [extracellular] + pmet_HMR_1196_REV [peroxisome] → 5-oxo-(6E)-12-epi-LTB4 [peroxisome] + H+ [peroxisome] + NADPH [peroxisome]
   Genes: CYP2D6

868. (reversible) (No3)
   2.2694e-06 prot_P20815 [extracellular] + pmet_HMR_1196_REV [peroxisome] → 5-oxo-(6E)-12-epi-LTB4 [peroxisome] + H+ [peroxisome] + NADPH [peroxisome]
   Genes: CYP3A5

869. (reversible) (No4)
   2.2694e-06 prot_P33260 [extracellular] + pmet_HMR_1196_REV [peroxisome] → 5-oxo-(6E)-12-epi-LTB4 [peroxisome] + H+ [peroxisome] + NADPH [peroxisome]
   Genes: CYP2C18

870. (reversible) (No5)
   6.5669e-06 prot_P05181 [extracellular] + pmet_HMR_1196_REV [peroxisome] → 5-oxo-(6E)-12-epi-LTB4 [peroxisome] + H+ [peroxisome] + NADPH [peroxisome]
   Genes: CYP2E1

871. (reversible) (No6)
   2.2694e-06 prot_P51589 [extracellular] + pmet_HMR_1196_REV [peroxisome] → 5-oxo-(6E)-12-epi-LTB4 [peroxisome] + H+ [peroxisome] + NADPH [peroxisome]
   Genes: CYP2J2

872. (reversible) (No7)
   5.3163e-06 prot_P11511 [extracellular] + pmet_HMR_1196_REV [peroxisome] → 5-oxo-(6E)-12-epi-LTB4 [peroxisome] + H+ [peroxisome] + NADPH [peroxisome]
   Genes: CYP19A1

873. (reversible) (No8)
   2.2694e-06 prot_Q16678 [extracellular] + pmet_HMR_1196_REV [peroxisome] → 5-oxo-(6E)-12-epi-LTB4 [peroxisome] + H+ [peroxisome] + NADPH [peroxisome]
   Genes: CYP1B1

874. (reversible) (No9)
   6.5669e-06 prot_P11712 [extracellular] + pmet_HMR_1196_REV [peroxisome] → 5-oxo-(6E)-12-epi-LTB4 [peroxisome] + H+ [peroxisome] + NADPH [peroxisome]
   Genes: CYP2C9

875. (reversible) (No10)
   2.2694e-06 prot_P10632 [extracellular] + pmet_HMR_1196_REV [peroxisome] → 5-oxo-(6E)-12-epi-LTB4 [peroxisome] + H+ [peroxisome] + NADPH [peroxisome]
   Genes: CYP2C8

876. (reversible) (No11)
   2.2694e-06 prot_P04798 [extracellular] + pmet_HMR_1196_REV [peroxisome] → 5-oxo-(6E)-12-epi-LTB4 [peroxisome] + H+ [peroxisome] + NADPH [peroxisome]
   Genes: CYP1A1

877. (reversible) (No12)
   2.2694e-06 prot_P05177 [extracellular] + pmet_HMR_1196_REV [peroxisome] → 5-oxo-(6E)-12-epi-LTB4 [peroxisome] + H+ [peroxisome] + NADPH [peroxisome]
   Genes: CYP1A2

878. (reversible) (No13)
   2.2694e-06 prot_P13584 [extracellular] + pmet_HMR_1196_REV [peroxisome] → 5-oxo-(6E)-12-epi-LTB4 [peroxisome] + H+ [peroxisome] + NADPH [peroxisome]
   Genes: CYP4B1

879. (reversible) (No14)
   2.2694e-06 prot_Q7Z449 [extracellular] + pmet_HMR_1196_REV [peroxisome] → 5-oxo-(6E)-12-epi-LTB4 [peroxisome] + H+ [peroxisome] + NADPH [peroxisome]
   Genes: CYP2U1

880. (reversible) (No15)
   6.5669e-06 prot_P08684 [extracellular] + pmet_HMR_1196_REV [peroxisome] → 5-oxo-(6E)-12-epi-LTB4 [peroxisome] + H+ [peroxisome] + NADPH [peroxisome]
   Genes: CYP3A4

881. (reversible) (No16)
   2.2694e-06 prot_P24462 [extracellular] + pmet_HMR_1196_REV [peroxisome] → 5-oxo-(6E)-12-epi-LTB4 [peroxisome] + H+ [peroxisome] + NADPH [peroxisome]
   Genes: CYP3A7

882. (reversible) (No17)
   6.5669e-06 prot_P33261 [extracellular] + pmet_HMR_1196_REV [peroxisome] → 5-oxo-(6E)-12-epi-LTB4 [peroxisome] + H+ [peroxisome] + NADPH [peroxisome]
   Genes: CYP2C19

883. (reversible) (No18)
   2.2694e-06 prot_Q96SQ9 [extracellular] + pmet_HMR_1196_REV [peroxisome] → 5-oxo-(6E)-12-epi-LTB4 [peroxisome] + H+ [peroxisome] + NADPH [peroxisome]
   Genes: CYP2S1

884. (reversible) (No19)
   6.5669e-06 prot_Q9HBI6 [extracellular] + pmet_HMR_1196_REV [peroxisome] → 5-oxo-(6E)-12-epi-LTB4 [peroxisome] + H+ [peroxisome] + NADPH [peroxisome]
   Genes: CYP4F11

885. (reversible) (No20)
   2.2694e-06 prot_Q86W10 [extracellular] + pmet_HMR_1196_REV [peroxisome] → 5-oxo-(6E)-12-epi-LTB4 [peroxisome] + H+ [peroxisome] + NADPH [peroxisome]
   Genes: CYP4Z1

886. (reversible) (No21)
   2.2694e-06 prot_Q9HCS2 [extracellular] + pmet_HMR_1196_REV [peroxisome] → 5-oxo-(6E)-12-epi-LTB4 [peroxisome] + H+ [peroxisome] + NADPH [peroxisome]
   Genes: CYP4F12

887. (reversible) (No22)
   2.2694e-06 prot_Q8N118 [extracellular] + pmet_HMR_1196_REV [peroxisome] → 5-oxo-(6E)-12-epi-LTB4 [peroxisome] + H+ [peroxisome] + NADPH [peroxisome]
   Genes: CYP4X1

888. (reversible) (No23)
   2.2694e-06 prot_P98187 [extracellular] + pmet_HMR_1196_REV [peroxisome] → 5-oxo-(6E)-12-epi-LTB4 [peroxisome] + H+ [peroxisome] + NADPH [peroxisome]
   Genes: CYP4F8

889. (reversible) (No24)
   6.5669e-06 prot_P20813 [extracellular] + pmet_HMR_1196_REV [peroxisome] → 5-oxo-(6E)-12-epi-LTB4 [peroxisome] + H+ [peroxisome] + NADPH [peroxisome]
   Genes: CYP2B6

890. (reversible) (No25)
   2.2694e-06 prot_P24903 [extracellular] + pmet_HMR_1196_REV [peroxisome] → 5-oxo-(6E)-12-epi-LTB4 [peroxisome] + H+ [peroxisome] + NADPH [peroxisome]
   Genes: CYP2F1

891. (reversible) (No26)
   2.2694e-06 prot_Q16696 [extracellular] + pmet_HMR_1196_REV [peroxisome] → 5-oxo-(6E)-12-epi-LTB4 [peroxisome] + H+ [peroxisome] + NADPH [peroxisome]
   Genes: CYP2A13

892. (reversible) (No27)
   2.2694e-06 prot_P20853 [extracellular] + pmet_HMR_1196_REV [peroxisome] → 5-oxo-(6E)-12-epi-LTB4 [peroxisome] + H+ [peroxisome] + NADPH [peroxisome]
   Genes: CYP2A7

893. (reversible) (No28)
   6.5669e-06 prot_P11509 [extracellular] + pmet_HMR_1196_REV [peroxisome] → 5-oxo-(6E)-12-epi-LTB4 [peroxisome] + H+ [peroxisome] + NADPH [peroxisome]
   Genes: CYP2A6

894. HMR_1241
   10,11-dihydro-20-trihydroxy-LTB4 → 20-COOH-10,11-dihydro-LTB4 + H+ + H2O  (cytosol)

895. (reversible)
   20-COOH-10,11-dihydro-LTB4 + H+ + H2O → 10,11-dihydro-20-trihydroxy-LTB4  (cytosol)

896. (arm)
   20-COOH-10,11-dihydro-LTB4 + NADP+ → pmet_HMR_1244  (cytosol)
   Genes: DHRS4 or CBR1 or CBR3 or ENSG00000284807

897. (No1)
   1.1431e-06 prot_Q9BTZ2 [extracellular] + pmet_HMR_1244 [cytosol] → 20-COOH-LTB4 [cytosol] + H+ [cytosol] + NADPH [cytosol]
   Genes: DHRS4

898. (arm)
   20-COOH-LTB4 + 2 H+ + NADH → pmet_HMR_1132  (cytosol)
   Genes: ALDH3A2 or ALDH2 or ALDH1B1 or ALDH9A1 or ALDH7A1

899. (No1)
   1.1574e-06 prot_P51648 [extracellular] + pmet_HMR_1132 [cytosol] → 20-oxo-LTB4 [cytosol] + H2O [cytosol] + NAD+ [cytosol]
   Genes: ALDH3A2

900. (reversible) (arm)
   20-oxo-LTB4 + H+ + NADH → pmet_HMR_1129_REV  (cytosol)
   Genes: ADHFE1 or ADH6 or ADH1A or ADH7 or ADH1B or ADH5 or ADH4 or ADH1C

901. (reversible) (No1)
   0.0064977 prot_Q8IWW8 [extracellular] + pmet_HMR_1129_REV [cytosol] → 20-OH-LTB4 [cytosol] + NAD+ [cytosol]
   Genes: ADHFE1

902. (arm)
   20-OH-LTB4 + NAD+ → pmet_HMR_1129  (cytosol)
   Genes: ADHFE1 or ADH6 or ADH1A or ADH7 or ADH1B or ADH5 or ADH4 or ADH1C

903. (No1)
   0.0064977 prot_Q8IWW8 [extracellular] + pmet_HMR_1129 [cytosol] → 20-oxo-LTB4 [cytosol] + H+ [cytosol] + NADH [cytosol]
   Genes: ADHFE1

904. (reversible) (arm)
   20-oxo-LTB4 + H2O + NAD+ → pmet_HMR_1132_REV  (cytosol)
   Genes: ALDH3A2 or ALDH2 or ALDH1B1 or ALDH9A1 or ALDH7A1

905. (reversible) (No1)
   7.9365e-05 prot_P51648 [extracellular] + pmet_HMR_1132_REV [cytosol] → 20-COOH-LTB4 [cytosol] + 2 H+ [cytosol] + NADH [cytosol]
   Genes: ALDH3A2

906. (arm)
   20-COOH-LTB4 + ATP + CoA → pmet_HMR_1248  (cytosol)
   Genes: ACSL4 or ACSBG1 or ACSL3 or ACSBG2 or SLC27A2 or ACSL1 or ACSL6 or ACSL5 or MEIKIN

907. (No1)
   0.0095785 prot_O60488 [extracellular] + pmet_HMR_1248 [cytosol] → 20-CoA-20-oxo-LTB4 [cytosol] + AMP [cytosol] + PPi [cytosol]
   Genes: ACSL4

908. (reversible) (arm)
   20-CoA-20-oxo-LTB4 + AMP + PPi → pmet_HMR_1248_REV  (cytosol)
   Genes: ACSL4 or ACSBG1 or ACSL3 or ACSBG2 or SLC27A2 or ACSL1 or ACSL6 or ACSL5 or MEIKIN

909. (reversible) (No1)
   0.00023148 prot_O60488 [extracellular] + pmet_HMR_1248_REV [cytosol] → 20-COOH-LTB4 [cytosol] + ATP [cytosol] + CoA [cytosol]
   Genes: ACSL4

910. (reversible) (No2)
   0.00023148 prot_Q96GR2 [extracellular] + pmet_HMR_1248_REV [cytosol] → 20-COOH-LTB4 [cytosol] + ATP [cytosol] + CoA [cytosol]
   Genes: ACSBG1

911. (reversible) (No3)
   0.00023148 prot_O95573 [extracellular] + pmet_HMR_1248_REV [cytosol] → 20-COOH-LTB4 [cytosol] + ATP [cytosol] + CoA [cytosol]
   Genes: ACSL3

912. (reversible) (No4)
   0.00023148 prot_Q5FVE4 [extracellular] + pmet_HMR_1248_REV [cytosol] → 20-COOH-LTB4 [cytosol] + ATP [cytosol] + CoA [cytosol]
   Genes: ACSBG2

913. (reversible) (No5)
   0.00023148 prot_O14975 [extracellular] + pmet_HMR_1248_REV [cytosol] → 20-COOH-LTB4 [cytosol] + ATP [cytosol] + CoA [cytosol]
   Genes: SLC27A2

914. (reversible) (No6)
   0.00023148 prot_P33121 [extracellular] + pmet_HMR_1248_REV [cytosol] → 20-COOH-LTB4 [cytosol] + ATP [cytosol] + CoA [cytosol]
   Genes: ACSL1

915. (reversible) (No7)
   0.00023148 prot_Q9UKU0 [extracellular] + pmet_HMR_1248_REV [cytosol] → 20-COOH-LTB4 [cytosol] + ATP [cytosol] + CoA [cytosol]
   Genes: ACSL6

916. (reversible) (No8)
   0.00023148 prot_Q9ULC5 [extracellular] + pmet_HMR_1248_REV [cytosol] → 20-COOH-LTB4 [cytosol] + ATP [cytosol] + CoA [cytosol]
   Genes: ACSL5

917. (reversible) (No9)
   0.00023148 prot_A0A087WXM9 [extracellular] + pmet_HMR_1248_REV [cytosol] → 20-COOH-LTB4 [cytosol] + ATP [cytosol] + CoA [cytosol]
   Genes: MEIKIN

918. (No2)
   0.0095785 prot_Q96GR2 [extracellular] + pmet_HMR_1248 [cytosol] → 20-CoA-20-oxo-LTB4 [cytosol] + AMP [cytosol] + PPi [cytosol]
   Genes: ACSBG1

919. (No3)
   0.0095785 prot_O95573 [extracellular] + pmet_HMR_1248 [cytosol] → 20-CoA-20-oxo-LTB4 [cytosol] + AMP [cytosol] + PPi [cytosol]
   Genes: ACSL3

920. (No4)
   0.0095785 prot_Q5FVE4 [extracellular] + pmet_HMR_1248 [cytosol] → 20-CoA-20-oxo-LTB4 [cytosol] + AMP [cytosol] + PPi [cytosol]
   Genes: ACSBG2

921. (No5)
   0.0095785 prot_O14975 [extracellular] + pmet_HMR_1248 [cytosol] → 20-CoA-20-oxo-LTB4 [cytosol] + AMP [cytosol] + PPi [cytosol]
   Genes: SLC27A2

922. (No6)
   0.0095785 prot_P33121 [extracellular] + pmet_HMR_1248 [cytosol] → 20-CoA-20-oxo-LTB4 [cytosol] + AMP [cytosol] + PPi [cytosol]
   Genes: ACSL1

923. (No7)
   0.0095785 prot_Q9UKU0 [extracellular] + pmet_HMR_1248 [cytosol] → 20-CoA-20-oxo-LTB4 [cytosol] + AMP [cytosol] + PPi [cytosol]
   Genes: ACSL6

924. (No8)
   0.0095785 prot_Q9ULC5 [extracellular] + pmet_HMR_1248 [cytosol] → 20-CoA-20-oxo-LTB4 [cytosol] + AMP [cytosol] + PPi [cytosol]
   Genes: ACSL5

925. (No9)
   0.0095785 prot_A0A087WXM9 [extracellular] + pmet_HMR_1248 [cytosol] → 20-CoA-20-oxo-LTB4 [cytosol] + AMP [cytosol] + PPi [cytosol]
   Genes: MEIKIN

926. (reversible) (No2)
   7.9365e-05 prot_P05091 [extracellular] + pmet_HMR_1132_REV [cytosol] → 20-COOH-LTB4 [cytosol] + 2 H+ [cytosol] + NADH [cytosol]
   Genes: ALDH2

927. (reversible) (No3)
   7.9365e-05 prot_P30837 [extracellular] + pmet_HMR_1132_REV [cytosol] → 20-COOH-LTB4 [cytosol] + 2 H+ [cytosol] + NADH [cytosol]
   Genes: ALDH1B1

928. (reversible) (No4)
   7.9365e-05 prot_P49189 [extracellular] + pmet_HMR_1132_REV [cytosol] → 20-COOH-LTB4 [cytosol] + 2 H+ [cytosol] + NADH [cytosol]
   Genes: ALDH9A1

929. (reversible) (No5)
   7.9365e-05 prot_P49419 [extracellular] + pmet_HMR_1132_REV [cytosol] → 20-COOH-LTB4 [cytosol] + 2 H+ [cytosol] + NADH [cytosol]
   Genes: ALDH7A1

930. (No2)
   0.00038742 prot_P28332 [extracellular] + pmet_HMR_1129 [cytosol] → 20-oxo-LTB4 [cytosol] + H+ [cytosol] + NADH [cytosol]
   Genes: ADH6

931. (No3)
   0.00038742 prot_P07327 [extracellular] + pmet_HMR_1129 [cytosol] → 20-oxo-LTB4 [cytosol] + H+ [cytosol] + NADH [cytosol]
   Genes: ADH1A

932. (No4)
   0.00038742 prot_P40394 [extracellular] + pmet_HMR_1129 [cytosol] → 20-oxo-LTB4 [cytosol] + H+ [cytosol] + NADH [cytosol]
   Genes: ADH7

933. (No5)
   0.00038742 prot_P00325 [extracellular] + pmet_HMR_1129 [cytosol] → 20-oxo-LTB4 [cytosol] + H+ [cytosol] + NADH [cytosol]
   Genes: ADH1B

934. (No6)
   1.5288e-07 prot_P11766 [extracellular] + pmet_HMR_1129 [cytosol] → 20-oxo-LTB4 [cytosol] + H+ [cytosol] + NADH [cytosol]
   Genes: ADH5

935. (No7)
   0.00038742 prot_P08319 [extracellular] + pmet_HMR_1129 [cytosol] → 20-oxo-LTB4 [cytosol] + H+ [cytosol] + NADH [cytosol]
   Genes: ADH4

936. (No8)
   0.00038742 prot_P00326 [extracellular] + pmet_HMR_1129 [cytosol] → 20-oxo-LTB4 [cytosol] + H+ [cytosol] + NADH [cytosol]
   Genes: ADH1C

937. (arm)
   20-OH-LTB4 + H+ + NADPH + O2 → pmet_HMR_1137  (cytosol)
   Genes: CYP4F11 or CYP4F22 or CYP4F2 or CYP4F8 or CYP4F3

938. (No1)
   0.0006065 prot_Q9HBI6 [extracellular] + pmet_HMR_1137 [cytosol] → 20-dihydroxy-LTB4 [cytosol] + H2O [cytosol] + NADP+ [cytosol]
   Genes: CYP4F11

939. (arm)
   20-dihydroxy-LTB4 + H+ + NADPH + O2 → pmet_HMR_1139  (cytosol)
   Genes: CYP4F11 or CYP4F22 or CYP4F2 or CYP4F8 or CYP4F3

940. (No1)
   0.0006065 prot_Q9HBI6 [extracellular] + pmet_HMR_1139 [cytosol] → 20-trihydroxy-LTB4 [cytosol] + H2O [cytosol] + NADP+ [cytosol]
   Genes: CYP4F11

941. (No2)
   0.00010808 prot_Q6NT55 [extracellular] + pmet_HMR_1139 [cytosol] → 20-trihydroxy-LTB4 [cytosol] + H2O [cytosol] + NADP+ [cytosol]
   Genes: CYP4F22

942. (No3)
   0.0006065 prot_P78329 [extracellular] + pmet_HMR_1139 [cytosol] → 20-trihydroxy-LTB4 [cytosol] + H2O [cytosol] + NADP+ [cytosol]
   Genes: CYP4F2

943. (No4)
   2.1786e-05 prot_P98187 [extracellular] + pmet_HMR_1139 [cytosol] → 20-trihydroxy-LTB4 [cytosol] + H2O [cytosol] + NADP+ [cytosol]
   Genes: CYP4F8

944. (No5)
   9.1075e-06 prot_Q08477 [extracellular] + pmet_HMR_1139 [cytosol] → 20-trihydroxy-LTB4 [cytosol] + H2O [cytosol] + NADP+ [cytosol]
   Genes: CYP4F3

945. (No2)
   0.00010808 prot_Q6NT55 [extracellular] + pmet_HMR_1137 [cytosol] → 20-dihydroxy-LTB4 [cytosol] + H2O [cytosol] + NADP+ [cytosol]
   Genes: CYP4F22

946. (No3)
   0.0006065 prot_P78329 [extracellular] + pmet_HMR_1137 [cytosol] → 20-dihydroxy-LTB4 [cytosol] + H2O [cytosol] + NADP+ [cytosol]
   Genes: CYP4F2

947. (No4)
   2.1786e-05 prot_P98187 [extracellular] + pmet_HMR_1137 [cytosol] → 20-dihydroxy-LTB4 [cytosol] + H2O [cytosol] + NADP+ [cytosol]
   Genes: CYP4F8

948. (No5)
   9.1075e-06 prot_Q08477 [extracellular] + pmet_HMR_1137 [cytosol] → 20-dihydroxy-LTB4 [cytosol] + H2O [cytosol] + NADP+ [cytosol]
   Genes: CYP4F3

949. (reversible) (No2)
   3.1281e-05 prot_P28332 [extracellular] + pmet_HMR_1129_REV [cytosol] → 20-OH-LTB4 [cytosol] + NAD+ [cytosol]
   Genes: ADH6

950. (reversible) (No3)
   3.1281e-05 prot_P07327 [extracellular] + pmet_HMR_1129_REV [cytosol] → 20-OH-LTB4 [cytosol] + NAD+ [cytosol]
   Genes: ADH1A

951. (reversible) (No4)
   3.1281e-05 prot_P40394 [extracellular] + pmet_HMR_1129_REV [cytosol] → 20-OH-LTB4 [cytosol] + NAD+ [cytosol]
   Genes: ADH7

952. (reversible) (No5)
   3.1281e-05 prot_P00325 [extracellular] + pmet_HMR_1129_REV [cytosol] → 20-OH-LTB4 [cytosol] + NAD+ [cytosol]
   Genes: ADH1B

953. (reversible) (No6)
   5.4466e-07 prot_P11766 [extracellular] + pmet_HMR_1129_REV [cytosol] → 20-OH-LTB4 [cytosol] + NAD+ [cytosol]
   Genes: ADH5

954. (reversible) (No7)
   3.1281e-05 prot_P08319 [extracellular] + pmet_HMR_1129_REV [cytosol] → 20-OH-LTB4 [cytosol] + NAD+ [cytosol]
   Genes: ADH4

955. (reversible) (No8)
   3.1281e-05 prot_P00326 [extracellular] + pmet_HMR_1129_REV [cytosol] → 20-OH-LTB4 [cytosol] + NAD+ [cytosol]
   Genes: ADH1C

956. (No2)
   1.1574e-06 prot_P05091 [extracellular] + pmet_HMR_1132 [cytosol] → 20-oxo-LTB4 [cytosol] + H2O [cytosol] + NAD+ [cytosol]
   Genes: ALDH2

957. (No3)
   1.1574e-06 prot_P30837 [extracellular] + pmet_HMR_1132 [cytosol] → 20-oxo-LTB4 [cytosol] + H2O [cytosol] + NAD+ [cytosol]
   Genes: ALDH1B1

958. (No4)
   1.1574e-06 prot_P49189 [extracellular] + pmet_HMR_1132 [cytosol] → 20-oxo-LTB4 [cytosol] + H2O [cytosol] + NAD+ [cytosol]
   Genes: ALDH9A1

959. (No5)
   1.1574e-06 prot_P49419 [extracellular] + pmet_HMR_1132 [cytosol] → 20-oxo-LTB4 [cytosol] + H2O [cytosol] + NAD+ [cytosol]
   Genes: ALDH7A1

960. (No2)
   1.1431e-06 prot_P16152 [extracellular] + pmet_HMR_1244 [cytosol] → 20-COOH-LTB4 [cytosol] + H+ [cytosol] + NADPH [cytosol]
   Genes: CBR1

961. (No3)
   1.1431e-06 prot_O75828 [extracellular] + pmet_HMR_1244 [cytosol] → 20-COOH-LTB4 [cytosol] + H+ [cytosol] + NADPH [cytosol]
   Genes: CBR3

962. HMR_1285
   10,11-dihydro-12-epi-LTB4 → 10,11-dihydro-LTB4  (cytosol)

963. (reversible)
   10,11-dihydro-LTB4 → 10,11-dihydro-12-epi-LTB4  (cytosol)

964. (arm)
   10,11-dihydro-12-epi-LTB4 + NADP+ → pmet_HMR_1280  (cytosol)
   Genes: DHRS4 or CBR1 or CBR3 or ENSG00000284807

965. (No1)
   1.1431e-06 prot_Q9BTZ2 [extracellular] + pmet_HMR_1280 [cytosol] → 10,11-dihydro-12-oxo-LTB4 [cytosol] + H+ [cytosol] + NADPH [cytosol]
   Genes: DHRS4

966. (arm)
   10,11-dihydro-12-oxo-LTB4 + H+ + NADPH → pmet_HMR_1231  (cytosol)
   Genes: DHRS4 or CBR1 or CBR3 or ENSG00000284807

967. (No1)
   1.5518e-06 prot_Q9BTZ2 [extracellular] + pmet_HMR_1231 [cytosol] → 10,11-dihydro-LTB4 [cytosol] + NADP+ [cytosol]
   Genes: DHRS4

968. (arm)
   10,11-dihydro-LTB4 + H+ + NADPH + O2 → pmet_HMR_1234  (cytosol)
   Genes: CYP4F11 or CYP4F22 or CYP4F2 or CYP4F8 or CYP4F3

969. (No1)
   0.0006065 prot_Q9HBI6 [extracellular] + pmet_HMR_1234 [cytosol] → 20-OH-10,11-dihydro-LTB4 [cytosol] + H2O [cytosol] + NADP+ [cytosol]
   Genes: CYP4F11

970. (arm)
   20-OH-10,11-dihydro-LTB4 + H+ + NADPH + O2 → pmet_HMR_1236  (cytosol)
   Genes: CYP4F11 or CYP4F22 or CYP4F2 or CYP4F8 or CYP4F3

971. (No1)
   0.0006065 prot_Q9HBI6 [extracellular] + pmet_HMR_1236 [cytosol] → 10,11-dihydro-20-dihydroxy-LTB4 [cytosol] + H2O [cytosol] + NADP+ [cytosol]
   Genes: CYP4F11

972. (arm)
   10,11-dihydro-20-dihydroxy-LTB4 + H+ + NADPH + O2 → pmet_HMR_1238  (cytosol)
   Genes: CYP4F11 or CYP4F22 or CYP4F2 or CYP4F8 or CYP4F3

973. (No1)
   0.0006065 prot_Q9HBI6 [extracellular] + pmet_HMR_1238 [cytosol] → 10,11-dihydro-20-trihydroxy-LTB4 [cytosol] + H2O [cytosol] + NADP+ [cytosol]
   Genes: CYP4F11

974. (No2)
   0.00010808 prot_Q6NT55 [extracellular] + pmet_HMR_1238 [cytosol] → 10,11-dihydro-20-trihydroxy-LTB4 [cytosol] + H2O [cytosol] + NADP+ [cytosol]
   Genes: CYP4F22

975. (No3)
   0.0006065 prot_P78329 [extracellular] + pmet_HMR_1238 [cytosol] → 10,11-dihydro-20-trihydroxy-LTB4 [cytosol] + H2O [cytosol] + NADP+ [cytosol]
   Genes: CYP4F2

976. (No4)
   2.1786e-05 prot_P98187 [extracellular] + pmet_HMR_1238 [cytosol] → 10,11-dihydro-20-trihydroxy-LTB4 [cytosol] + H2O [cytosol] + NADP+ [cytosol]
   Genes: CYP4F8

977. (No5)
   9.1075e-06 prot_Q08477 [extracellular] + pmet_HMR_1238 [cytosol] → 10,11-dihydro-20-trihydroxy-LTB4 [cytosol] + H2O [cytosol] + NADP+ [cytosol]
   Genes: CYP4F3

978. (No2)
   0.00010808 prot_Q6NT55 [extracellular] + pmet_HMR_1236 [cytosol] → 10,11-dihydro-20-dihydroxy-LTB4 [cytosol] + H2O [cytosol] + NADP+ [cytosol]
   Genes: CYP4F22

979. (No3)
   0.0006065 prot_P78329 [extracellular] + pmet_HMR_1236 [cytosol] → 10,11-dihydro-20-dihydroxy-LTB4 [cytosol] + H2O [cytosol] + NADP+ [cytosol]
   Genes: CYP4F2

980. (No4)
   2.1786e-05 prot_P98187 [extracellular] + pmet_HMR_1236 [cytosol] → 10,11-dihydro-20-dihydroxy-LTB4 [cytosol] + H2O [cytosol] + NADP+ [cytosol]
   Genes: CYP4F8

981. (No5)
   9.1075e-06 prot_Q08477 [extracellular] + pmet_HMR_1236 [cytosol] → 10,11-dihydro-20-dihydroxy-LTB4 [cytosol] + H2O [cytosol] + NADP+ [cytosol]
   Genes: CYP4F3

982. (No2)
   0.00010808 prot_Q6NT55 [extracellular] + pmet_HMR_1234 [cytosol] → 20-OH-10,11-dihydro-LTB4 [cytosol] + H2O [cytosol] + NADP+ [cytosol]
   Genes: CYP4F22

983. (No3)
   0.0006065 prot_P78329 [extracellular] + pmet_HMR_1234 [cytosol] → 20-OH-10,11-dihydro-LTB4 [cytosol] + H2O [cytosol] + NADP+ [cytosol]
   Genes: CYP4F2

984. (No4)
   2.1786e-05 prot_P98187 [extracellular] + pmet_HMR_1234 [cytosol] → 20-OH-10,11-dihydro-LTB4 [cytosol] + H2O [cytosol] + NADP+ [cytosol]
   Genes: CYP4F8

985. (No5)
   9.1075e-06 prot_Q08477 [extracellular] + pmet_HMR_1234 [cytosol] → 20-OH-10,11-dihydro-LTB4 [cytosol] + H2O [cytosol] + NADP+ [cytosol]
   Genes: CYP4F3

986. (reversible) (arm)
   10,11-dihydro-LTB4 + ATP + CoA → pmet_HMR_1263_REV  (cytosol)
   Genes: ACSL4 or ACSBG1 or ACSL3 or ACSBG2 or SLC27A2 or ACSL1 or ACSL6 or ACSL5 or MEIKIN

987. (reversible) (No1)
   0.0095785 prot_O60488 [extracellular] + pmet_HMR_1263_REV [cytosol] → 10,11-dihydro-LTB4-CoA [cytosol] + AMP [cytosol] + PPi [cytosol]
   Genes: ACSL4

988. (arm)
   10,11-dihydro-LTB4-CoA + AMP + PPi → pmet_HMR_1263  (cytosol)
   Genes: ACSL4 or ACSBG1 or ACSL3 or ACSBG2 or SLC27A2 or ACSL1 or ACSL6 or ACSL5 or MEIKIN